Pyruvate metabolism in Lacticaseibacillus rhamnosus
Subsystem of Lactobacillus rhamnosus strain IBL027 (Tjmoutinho/Lactobacillus), a genome-scale metabolic model of Lacticaseibacillus rhamnosus. It holds 10 reactions and 19 genes.
The model file names no subsystems; reactions are grouped by the subsystem or pathway that their identifiers have in BiGG, VMH, KEGG or MetaCyc, so a group may be only a fragment of its pathway.

1. (R)-Lactate:ferricytochrome-c 2-oxidoreductase (rxn00146_c), EC 1.1.2.4
   2 Cytochrome c3+ + D-Lactate ⇌ Pyruvate + 2 H+ + 2 Cytochrome c2+  (cytosol)
   Genes: 47715_._314_._peg_._1106 or 47715_._314_._peg_._475

2. Pyruvate:oxygen 2-oxidoreductase (phosphorylating) (rxn00152_c), EC 1.2.3.3
   O2 + Phosphate + Pyruvate + H+ → CO2 + H2O2 + Acetylphosphate  (cytosol)
   Genes: 47715_._314_._peg_._1090 or 47715_._314_._peg_._1406

3. (R)-Lactate:NAD+ oxidoreductase (rxn00500_c), EC 1.1.1.28
   NAD + D-Lactate ⇌ NADH + Pyruvate + H+  (cytosol)
   Genes: (47715_._314_._peg_._1106 or 47715_._314_._peg_._475) or (47715_._314_._peg_._1106 or 47715_._314_._peg_._475)

4. (S)-Lactate:ferricytochrome-c 2-oxidoreductase (rxn00145_c), EC 1.1.2.3
   2 Cytochrome c3+ + L-Lactate ⇌ Pyruvate + 2 H+ + 2 Cytochrome c2+  (cytosol)
   Genes: 47715_._314_._peg_._184 or 47715_._314_._peg_._2357 or 47715_._314_._peg_._2739 or 47715_._314_._peg_._458

5. ATP:pyruvate,phosphate phosphotransferase (rxn00151_c), EC 2.7.9.1
   ATP + Phosphate + Pyruvate ⇌ PPi + AMP + Phosphoenolpyruvate + 2 H+  (cytosol)
   Genes: 47715_._314_._peg_._2163

6. Acetyl-CoA:formate C-acetyltransferase (rxn00157_c), EC 2.3.1.54
   Acetyl-CoA + Formate ⇌ CoA + Pyruvate  (cytosol)
   Genes: 47715_._314_._peg_._791 or 47715_._314_._peg_._790

7. oxaloacetate carboxy-lyase (pyruvate-forming) (rxn00162_c), EC 1.1.1.38, 1.1.1.40, 4.1.1.112
   Oxaloacetate + H+ → CO2 + Pyruvate  (cytosol)
   Genes: 47715_._314_._peg_._1878 or 47715_._314_._peg_._1887 or 47715_._314_._peg_._1886 or 47715_._314_._peg_._710

8. (S)-malate:NAD+ oxidoreductase (decarboxylating) (rxn00159_c), EC 1.1.1.38, 1.1.1.39
   NAD + L-Malate → NADH + CO2 + Pyruvate  (cytosol)
   Genes: 47715_._314_._peg_._302

9. (S)-Malate:NADP+ oxidoreductase(oxaloacetate-decarboxylating) (rxn00161_c), EC 1.1.1.40
   NADP + L-Malate → NADPH + CO2 + Pyruvate  (cytosol)
   Genes: 47715_._314_._peg_._519

10. (S)-lactate acetaldehyde-lyase (formate-forming) (rxn00542_c), EC 4.1.2.36
   L-Lactate ⇌ Formate + Acetaldehyde  (cytosol)
   Genes: 47715_._314_._peg_._2914 or 47715_._314_._peg_._2989

Genes: 47715_._314_._peg_._1090, 47715_._314_._peg_._1406, 47715_._314_._peg_._1106, 47715_._314_._peg_._475, 47715_._314_._peg_._1878, 47715_._314_._peg_._1887, 47715_._314_._peg_._1886, 47715_._314_._peg_._710, 47715_._314_._peg_._184, 47715_._314_._peg_._2357, 47715_._314_._peg_._2739, 47715_._314_._peg_._458, 47715_._314_._peg_._2163, 47715_._314_._peg_._302, 47715_._314_._peg_._519, 47715_._314_._peg_._2914, 47715_._314_._peg_._2989, 47715_._314_._peg_._791, 47715_._314_._peg_._790